Organism: Escherichia coli O26:H11 str. 11368
Category: Metabolite Pathway / Metabolic
Propagated by homology from SMP0002076

Summary:
Most bacteria, including Escherichia coli, are composed of murein which protects and stabilizes the cell wall. Over half of the murein is broken down by Escherichia coli and recycled for the next generation. The main muropeptide is GlcNAc-anhydro-N-acetylmuramic acid (anhMurNAc)-l-Ala-γ-d-Glu-meso-Dap-d-Ala which enters the cytoplasm by AmpG protein. The peptide is then released from the muropeptide. 1,6-Anhydro-N-acetylmuramic acid (anhMurNAc) is recycled by its conversion to N-acetylglucosamine-phosphate (GlcNAc-P). The sugar is phosphorylated by anhydro-N-acetylmuramic acid kinase (AnmK) to produce MurNAc-P. Etherase cleaves MurNAc-P to produce N-acetyl-D-glucosamine 6-phosphate. The product can undergo further degradation or be recycled into peptidoglycan monomers. The pathway's final product is a peptidoglycan biosynthesis precursor, UDP-N-acetyl-α-D-muramate. The enzyme muropeptide ligase (mpl), attaches the recovered Ala-Glu-DAP tripeptide to the precursor UDP-N-acetyl-α-D-muramate to return to the peptide to the peptidoglycan biosynthetic pathway to synthesize the cell wall.

References:
PMID 8905232, PMID 9278503, PMID 16738553, PMID 20036252, PMID 2691840, PMID 2607970, PMID 9097039, PMID 9205837, PMID 9143339, PMID 16630633, PMID 2668691, PMID 8244950, PMID 8407787, PMID 8083170, PMID 6395859

Pathway: 1,6-Anhydro-N-acetylmuramic Acid Recycling (SMP0502087, PW527940)